Biosynthesis of unsaturated fatty acids in Gardnerella vaginalis
Subsystem of 2702.337 (emmamglass/Gardnerella_Pangenome), a genome-scale metabolic model of Gardnerella vaginalis. It holds 10 reactions and 1 gene.
The model file names no subsystems; reactions are grouped by the subsystem or pathway that their identifiers have in BiGG, VMH, KEGG or MetaCyc, so a group may be only a fragment of its pathway.
The model names genes by KEGG entries, such as sper:EW093_07135. These are probably homologs, not this organism's own genes.

- (5Z,8Z,11Z,14Z,17Z)-Icosapentaenoyl-CoA + H2O -> Eicosapentaenoic acid + CoA + H+ in the cytosol. rxn11714 (EC 3.1.2.2), encoded by sper:EW093_07135.
- 8,11,14-Icosatrienoyl-CoA + H2O -> 8,11,14-Icosatrienoate + CoA + H+ in the cytosol. rxn11717 (EC 3.1.2.2), encoded by sper:EW093_07135.
- Icosanoyl-CoA + H2O -> Arachidic acid + CoA + H+ in the cytosol. Arachidoyl-Coa Hydrolase (EC 3.1.2.2), encoded by sper:EW093_07135.
- Oleoyl-CoA + H2O -> Oleate + CoA + H+ in the cytosol. Oleoyl-CoA hydrolase (EC 3.1.2.-, 3.1.2.2), encoded by sper:EW093_07135.
- alpha-Linolenoyl-CoA + H2O -> Linolenate + CoA + H+ in the cytosol. rxn11713 (EC 3.1.2.2), encoded by sper:EW093_07135.
- strcoa + H2O -> ocdca + CoA + H+ in the cytosol. Stearoyl-CoA hydrolase (EC 3.1.2.2), encoded by sper:EW093_07135.
- (4Z,7Z,10Z,13Z,16Z,19Z)-Docosahexaenoyl-CoA + H2O -> Docosahexaenoic acid + CoA + H+ in the cytosol. rxn11715 (EC 3.1.2.2), encoded by sper:EW093_07135.
- Linoleoyl-CoA + H2O -> Linoleate + CoA + H+ in the cytosol. LINOLEOYL-RXN (EC 3.1.2.-, 3.1.2.2), encoded by sper:EW093_07135.
- gamma-Linolenoyl-CoA + H2O -> Gamolenic acid + CoA + H+ in the cytosol. rxn11716 (EC 3.1.2.2), encoded by sper:EW093_07135.
- Arachidonyl-CoA + H2O -> Arachidonate + CoA + H+ in the cytosol. R08183 (EC 3.1.2.2), encoded by sper:EW093_07135.